One subsystem of gimme_rna_output (diCenzo-GC/Tn-Core), a genome-scale metabolic model of an organism or community that the file does not name: 8 reactions and 7 genes.
The model file names no subsystems; reactions are grouped by the subsystem or pathway that their identifiers have in BiGG, VMH, KEGG or MetaCyc, so a group may be only a fragment of its pathway.

reaction | equation | compartment | EC | gene rule | PMID
Succinyl-CoA:2,3,4,5-tetrahydropyridine-2,6-dicarboxylate | H2O + Succinyl-CoA + tetrahydrodipicolinate ⇌ CoA + N-Succinyl-L-2-amino-6-oxopimelate | cytosol | 2.3.1.117 | smc01732 | -
N-Succinyl-L-2,6-diaminoheptanedioate:2-ocoglytarate | L-Glutamate + N-Succinyl-L-2-amino-6-oxopimelate → 2-Oxoglutarate + N-Succinyl-L-2,6-diaminopimelate | cytosol | 2.6.1.17 | unknown gene | -
N-Succinyl-LL-2,6-diaminoheptanedioate amidohydrolase | H2O + N-Succinyl-L-2,6-diaminopimelate ⇌ Succinate + LL-2,6-Diaminopimelate | cytosol | 3.5.1.18 | smc01096 | -
LL-2,6-Diaminoheptanedioate 2-epimerase | LL-2,6-Diaminopimelate ⇌ meso-2,6-Diaminopimelate | cytosol | 5.1.1.7 | smc03856 | -
UDP-N-acetylmuramoyl-L-alanyl-D-glutamate:meso-2,6- | ATP + meso-2,6-Diaminopimelate + UDP-N-acetylmuramoyl-L-alanyl-D-glutamate → H+ + ADP + Phosphate + UDP-N-acetylmuramoyl-L-alanyl-D-gamma-glutamyl-meso-2-6-diaminopimelate | cytosol | 6.3.2.13 | smc01861 | -
UDP-N-acetylmuramoyl-L-alanyl-D-glutamyl-meso-2,6- | ATP + UDP-N-acetylmuramoyl-L-alanyl-D-gamma-glutamyl-meso-2-6-diaminopimelate + Ala-Ala → H+ + ADP + Phosphate + UDP-N-acetylmuramoyl-L-alanyl-D-glutamyl-6-carboxy-L-lysyl-D-alanyl- D-alanine | cytosol | 6.3.2.10, 6.3.2.15 | smc01862 | -
meso-2,6-Diaminoheptanedioate carboxy-lyase | H+ + meso-2,6-Diaminopimelate → CO2 + L-Lysine | cytosol | 4.1.1.20 | smc00723 | -
2,3,4,5-Tetrahydrodipicolinate:NADP+ oxidoreductase | NADP + tetrahydrodipicolinate ⇌ H+ + NADPH + Dihydrodipicolinate | cytosol | 1.3.1.26 | smc02837 | -

Genes: smc01862, smc03856, smc01096, smc01861, smc00723, smc01732, smc02837

Subsystem: Lysine biosynthesis